A KEGG organism pathway
Organism: Shewanella denitrificans (Prokaryotes > Bacteria > other Gammaproteobacteria > Shewanella) (part 5 of 7)
Genes are placed on KEGG's reference pathway by orthology. The organism may not use every step.

Reaction sequence 83 (genes listed for only part of it)
(3) D-glycero-alpha-D-manno-Heptose 1,7-bisphosphate <=> D-glycero-alpha-D-manno-Heptose 1-phosphate. D-glycero-alpha-D-manno-Heptose 1,7-bisphosphate + H2O <=> D-glycero-alpha-D-manno-Heptose 1-phosphate + Orthophosphate (R09771, EC 3.1.3.83). Catalysed by D-glycero-D-manno-heptose 1,7-bisphosphate phosphatase: Sden_1383.
(4) D-glycero-alpha-D-manno-Heptose 1-phosphate <=> GDP-D-glycero-alpha-D-manno-heptose. Reaction R09772. No gene is listed for this step.

Reaction sequence 84 (genes listed for only part of it)
(1) D-Glucose 1-phosphate <=> CDP-glucose. CTP + D-Glucose 1-phosphate <=> Diphosphate + CDP-glucose (R00956, EC 2.7.7.33). Catalysed by glucose-1-phosphate cytidylyltransferase: Sden_2657.
(2) CDP-glucose <=> CDP-4-dehydro-6-deoxy-D-glucose. CDP-glucose <=> CDP-4-dehydro-6-deoxy-D-glucose + H2O (R02426, EC 4.2.1.45). Catalysed by CDP-glucose 4,6-dehydratase: Sden_2656.
(3) CDP-4-dehydro-6-deoxy-D-glucose <=> CDP-4-dehydro-3,6-dideoxy-D-glucose. Reaction R03391 or R03392. No gene is listed for this step.
(4) CDP-4-dehydro-3,6-dideoxy-D-glucose <=> CDP-abequose. Reaction R08711. No gene is listed for this step.

Further reactions
3-Hydroxypropionyl-CoA <=> Propenoyl-CoA. 3-Hydroxypropionyl-CoA <=> Propenoyl-CoA + H2O (R03045, EC 4.2.1.17). Catalysed by 3-hydroxyacyl-CoA dehydrogenase / enoyl-CoA hydratase / 3-hydroxybutyryl-CoA epimerase: Sden_1530; 3-hydroxyacyl-CoA dehydrogenase / enoyl-CoA hydratase / 3-hydroxybutyryl-CoA epimerase / enoyl-CoA isomerase: Sden_0015.
7,9,12-Octaketide intermediate 3 <=> Octaketide bicyclic intermediate. 7,9,12-Octaketide intermediate 3 <=> Octaketide bicyclic intermediate + H2O (R09305, EC 4.-.-.-). Catalysed by cyclase: Sden_2195.
2-Hydroxymuconate <=> gamma-Oxalocrotonate (R03966, EC 5.3.2.6). Catalysed by 4-oxalocrotonate tautomerase: Sden_0762.
4-Hydroxy-2-oxopentanoate <=> Pyruvate + Acetaldehyde. Acetaldehyde + Pyruvate <=> 4-Hydroxy-2-oxopentanoate (R00750, EC 4.1.3.39). Catalysed by 4-hydroxy 2-oxovalerate aldolase: Sden_2668.
Acetaldehyde <=> Acetyl-CoA. Acetaldehyde + CoA + NAD+ <=> Acetyl-CoA + NADH + H+ (R00228, EC 1.2.1.10). Catalysed by acetaldehyde dehydrogenase / alcohol dehydrogenase: Sden_2000.
2-Hydroxy-5-methyl-cis,cis-muconate <=> 2-Oxo-5-methyl-cis-muconate (R05389, EC 5.3.2.6). Catalysed by 4-oxalocrotonate tautomerase: Sden_0762.
3-Oxo-OPC8-CoA <=> OPC6-CoA. OPC6-CoA + Acetyl-CoA <=> CoA + 3-Oxo-OPC8-CoA (R07891, EC 2.3.1.16). Catalysed by acetyl-CoA acyltransferase: Sden_0014, Sden_1529.
3-Oxo-OPC6-CoA <=> OPC4-CoA. OPC4-CoA + Acetyl-CoA <=> CoA + 3-Oxo-OPC6-CoA (R07895, EC 2.3.1.16). Catalysed by acetyl-CoA acyltransferase: Sden_0014, Sden_1529.
3-Oxo-OPC4-CoA <=> (+)-7-Isojasmonic acid CoA. (+)-7-Isojasmonic acid CoA + Acetyl-CoA <=> CoA + 3-Oxo-OPC4-CoA (R07899, EC 2.3.1.16). Catalysed by acetyl-CoA acyltransferase: Sden_0014, Sden_1529.
2-Oxoglutarate <=> L-Glutamate. L-Glutamate + NADP+ + H2O <=> 2-Oxoglutarate + Ammonia + NADPH + H+ (R00248, EC 1.4.1.13). Catalysed by glutamate synthase (NADPH) large chain: Sden_2790; glutamate synthase (NADPH) small chain: Sden_2791.
trans-Anhydromevalonate 5-phosphate <=> Isopentenyl phosphate. trans-Anhydromevalonate 5-phosphate <=> Isopentenyl phosphate + CO2 (R12895, EC 4.1.1.126). Catalysed by flavin prenyltransferase: Sden_0655.
Isopentenyl phosphate <=> Isopentenyl diphosphate. ATP + Isopentenyl phosphate <=> ADP + Isopentenyl diphosphate (R10093, EC 2.7.4.26). Catalysed by isopentenyl phosphate kinase: Sden_1166.
Phosphoenolpyruvate <=> Pyruvate. ATP + Pyruvate <=> ADP + Phosphoenolpyruvate (R00200, EC 2.7.1.40). Catalysed by pyruvate kinase: Sden_2081.
5-Aminopentanoate <=> 5-Oxopentanoate. 5-Aminopentanoate + 2-Oxoglutarate <=> 5-Oxopentanoate + L-Glutamate (R02274, EC 2.6.1.48). Catalysed by 4-aminobutyrate aminotransferase / (S)-3-amino-2-methylpropionate transaminase / 5-aminovalerate transaminase: Sden_0910.
5-Oxopentanoate <=> Glutarate. 5-Oxopentanoate + NAD+ + H2O <=> Glutarate + NADH + H+ (R02401, EC 1.2.1.20). Catalysed by succinate-semialdehyde dehydrogenase / glutarate-semialdehyde dehydrogenase: Sden_0909.
Glutaryl-CoA <=> Crotonoyl-CoA. Glutaryl-CoA + Electron-transferring flavoprotein <=> Crotonoyl-CoA + Reduced electron-transferring flavoprotein + CO2 (R02488, EC 1.3.8.6). Catalysed by glutaryl-CoA dehydrogenase: Sden_3018.
1,4-Dihydroxy-2-naphthoyl-CoA <=> 1,4-Dihydroxy-2-naphthoate. 1,4-Dihydroxy-2-naphthoyl-CoA + H2O <=> 1,4-Dihydroxy-2-naphthoate + CoA (R07262, EC 3.1.2.28). Catalysed by 1,4-dihydroxy-2-naphthoyl-CoA hydrolase: Sden_3092.
L-Lysine <=> D-Lysine (R00460, EC 5.1.1.10). Catalysed by amino-acid racemase: Sden_1375.
2-Phosphoglycolate <=> Glycolate. 2-Phosphoglycolate + H2O <=> Glycolate + Orthophosphate (R01334, EC 3.1.3.18). Catalysed by phosphoglycolate phosphatase: Sden_0268, Sden_2300.
Glyoxylate + L-Glutamate <=> 2-Oxoglutarate + Glycine. Glycine + 2-Oxoglutarate <=> Glyoxylate + L-Glutamate (R00372, EC 2.6.1.44). Catalysed by alanine-glyoxylate transaminase / serine-glyoxylate transaminase / serine-pyruvate transaminase: Sden_0404, Sden_0552.
Glyoxylate <=> Glycine. L-Alanine + Glyoxylate <=> Pyruvate + Glycine (R00369, EC 2.6.1.44). Catalysed by alanine-glyoxylate transaminase / serine-glyoxylate transaminase / serine-pyruvate transaminase: Sden_0404, Sden_0552.
Uridine <=> alpha-D-Ribose 1-phosphate. Uridine + Orthophosphate <=> Uracil + alpha-D-Ribose 1-phosphate (R01876, EC 2.4.2.2, 2.4.2.3). Catalysed by uridine phosphorylase: Sden_3074; purine/pyrimidine-nucleoside phosphorylase: Sden_1472.
1,4-Dihydroxy-2-naphthoate + all-trans-Polyprenyl diphosphate <=> Demethylmenaquinol. all-trans-Polyprenyl diphosphate + 1,4-Dihydroxy-2-naphthoate <=> Demethylmenaquinol + Diphosphate + CO2 (R10757, EC 2.5.1.74). Catalysed by 1,4-dihydroxy-2-naphthoate polyprenyltransferase: Sden_1669.
Demethylmenaquinol <=> Menaquinol. Demethylmenaquinol + S-Adenosyl-L-methionine <=> Menaquinol + S-Adenosyl-L-homocysteine (R09736, EC 2.1.1.163). Catalysed by demethylmenaquinone methyltransferase / 2-methoxy-6-polyprenyl-1,4-benzoquinol methylase: Sden_0461.
Cob(II)yrinate a,c diamide <=> Adenosyl cobyrinate a,c diamide. 2 ATP + 2 Cob(II)yrinate a,c diamide + [Reduced NADPH---hemoprotein reductase] <=> 2 Triphosphate + 2 Adenosyl cobyrinate a,c diamide + [Oxidized NADPH---hemoprotein reductase] (R12184, EC 2.5.1.17). Catalysed by cob(I)alamin adenosyltransferase: Sden_1119.
Adenosyl cobyrinate hexaamide <=> Adenosyl cobinamide. ATP + Adenosyl cobyrinate hexaamide + (R)-1-Aminopropan-2-ol <=> ADP + Orthophosphate + Adenosyl cobinamide (R07302, EC 6.3.1.10). Catalysed by adenosylcobinamide-phosphate synthase: Sden_2802.
Adenosyl cobyrinate hexaamide <=> Adenosyl cobinamide phosphate. Adenosyl cobyrinate hexaamide + D-1-Aminopropan-2-ol O-phosphate + ATP <=> Adenosyl cobinamide phosphate + ADP + Orthophosphate (R06529, EC 6.3.1.10). Catalysed by adenosylcobinamide-phosphate synthase: Sden_2802.
Adenosine-GDP-cobinamide + alpha-Ribazole <=> Cobamide coenzyme. Cobamide coenzyme + GMP <=> Adenosine-GDP-cobinamide + alpha-Ribazole (R05223, EC 2.7.8.26). Catalysed by adenosylcobinamide-GDP ribazoletransferase: Sden_1118.
5-Carboxy-2-pentenoyl-CoA <=> (3S)-3-Hydroxyadipyl-CoA. 5-Carboxy-2-pentenoyl-CoA + H2O <=> (3S)-3-Hydroxyadipyl-CoA (R06942, EC 4.2.1.17). Catalysed by 3-hydroxyacyl-CoA dehydrogenase / enoyl-CoA hydratase / 3-hydroxybutyryl-CoA epimerase: Sden_1530; 3-hydroxyacyl-CoA dehydrogenase / enoyl-CoA hydratase / 3-hydroxybutyryl-CoA epimerase / enoyl-CoA isomerase: Sden_0015.
(3S)-3-Hydroxyadipyl-CoA <=> 3-Oxoadipyl-CoA. (3S)-3-Hydroxyadipyl-CoA + NAD+ <=> 3-Oxoadipyl-CoA + NADH + H+ (R06941, EC 1.1.1.35). Catalysed by 3-hydroxyacyl-CoA dehydrogenase / enoyl-CoA hydratase / 3-hydroxybutyryl-CoA epimerase: Sden_1530; 3-hydroxyacyl-CoA dehydrogenase / enoyl-CoA hydratase / 3-hydroxybutyryl-CoA epimerase / enoyl-CoA isomerase: Sden_0015.
3-Oxoadipyl-CoA <=> Succinyl-CoA. Succinyl-CoA + Acetyl-CoA <=> CoA + 3-Oxoadipyl-CoA (R00829, EC 2.3.1.16). Catalysed by acetyl-CoA acyltransferase: Sden_0014, Sden_1529.
Coproporphyrin III <=> Fe-coproporphyrin III. Fe-coproporphyrin III + 2 H+ <=> Coproporphyrin III + Fe2+ (R11329, EC 4.99.1.9). Catalysed by protoporphyrin/coproporphyrin ferrochelatase: Sden_2678.
3-Hydroxy-L-kynurenine <=> 3-Hydroxyanthranilate. 3-Hydroxy-L-kynurenine + H2O <=> 3-Hydroxyanthranilate + L-Alanine (R02668, EC 3.7.1.3). Catalysed by kynureninase: Sden_3452.
D-Mannose 6-phosphate <=> D-Mannose 1-phosphate (R01818, EC 5.4.2.8). Catalysed by phosphomannomutase: Sden_1966.
Oxaloacetate <=> L-Aspartate. L-Aspartate + 2-Oxoglutarate <=> Oxaloacetate + L-Glutamate (R00355, EC 2.6.1.1). Catalysed by aspartate aminotransferase: Sden_1750.
Pyruvate <=> L-Alanine. L-Alanine + 2-Oxoglutarate <=> Pyruvate + L-Glutamate (R00258, EC 2.6.1.2). Catalysed by alanine-synthesizing transaminase: Sden_1993.
N-Acetyl-L-citrulline <=> L-Citrulline. N-Acetyl-L-citrulline + H2O <=> Acetate + L-Citrulline (R09107, EC 3.5.1.16). Catalysed by acetylornithine deacetylase: Sden_0249.
Anthraniloyl-CoA <=> 2-Methylquinolin-4-ol. Anthraniloyl-CoA + 2 Malonyl-CoA <=> 2-Methylquinolin-4-ol + 3 CO2 + 3 CoA (R12049, EC 2.3.1.-). Catalysed by acyl carrier protein: Sden_2292, Sden_3111.
Indoleglycerol phosphate <=> Indole. Indoleglycerol phosphate <=> Indole + D-Glyceraldehyde 3-phosphate (R02340, EC 4.2.1.20). Catalysed by tryptophan synthase alpha chain: Sden_2455; tryptophan synthase beta chain: Sden_2454.
Acetate <=> Acetyl-CoA. ATP + Acetate + CoA <=> AMP + Diphosphate + Acetyl-CoA (R00235, EC 6.2.1.1). Catalysed by acetyl-CoA synthetase: Sden_2044.
5,10-Methylenetetrahydrofolate <=> 5-Methyltetrahydrofolate. 5-Methyltetrahydrofolate + NAD+ <=> 5,10-Methylenetetrahydrofolate + NADH + H+ (R07168, EC 1.5.1.54). Catalysed by methylenetetrahydrofolate reductase (NADH): Sden_0642.
Phosphoenolpyruvate <=> 3-Phosphonopyruvate (R00661, EC 5.4.2.9). Catalysed by phosphoenolpyruvate phosphomutase: Sden_1161.
3-Phosphonopyruvate <=> Phosphonoacetaldehyde. 3-Phosphonopyruvate <=> Phosphonoacetaldehyde + CO2 (R04053, EC 4.1.1.82). Catalysed by phosphonopyruvate decarboxylase: Sden_1162.
Thiamin monophosphate <=> Thiamine. Thiamin monophosphate + H2O <=> Thiamine + Orthophosphate (R02135, EC 3.1.3.1, 3.1.3.100). Catalysed by alkaline phosphatase: Sden_2371, Sden_2976; ribosome biogenesis GTPase / thiamine phosphate phosphatase: Sden_3213.
UDP-N-acetyl-alpha-D-glucosamine <=> UDP-2-acetamido-2,6-dideoxy-beta-L-arabino-hexos-4-ulose. UDP-N-acetyl-alpha-D-glucosamine <=> UDP-2-acetamido-2,6-dideoxy-beta-L-arabino-hexos-4-ulose + H2O (R09697, EC 4.2.1.115). Catalysed by UDP-N-acetylglucosamine 4,6-dehydratase: Sden_1286.
UDP-N-acetyl-alpha-D-glucosamine <=> UDP-2-acetamido-4-dehydro-2,6-dideoxyglucose. UDP-N-acetyl-alpha-D-glucosamine <=> UDP-2-acetamido-4-dehydro-2,6-dideoxyglucose + H2O (R10266, EC 4.2.1.135). Catalysed by UDP-N-acetylglucosamine 4,6-dehydratase: Sden_2645.
L-Threonine <=> 2-Oxobutanoate. L-Threonine <=> 2-Oxobutanoate + Ammonia (R00996, EC 4.3.1.19). Catalysed by threonine dehydratase: Sden_0399, Sden_3411.
(Gal)1 (GlcNAc)2 (S)1 <=> (Gal)1 (GlcNAc)1 (S)1. G13074 + H2O <=> G01391 + N-Acetyl-D-glucosamine (R07809, EC 3.2.1.52). Catalysed by hexosaminidase: Sden_0553.
(Gal)1 (GlcNAc)2 (S)2 <=> (Gal)1 (GlcNAc)1 (S)1. G13073 + H2O <=> G01391 + N-Acetyl-D-glucosamine 6-sulfate (R07810, EC 3.2.1.52). Catalysed by hexosaminidase: Sden_0553.
L-Tryptophan <=> 7-Chloro-L-tryptophan. L-Tryptophan + FADH2 + Cl- + Oxygen + H+ <=> 7-Chloro-L-tryptophan + FAD + 2 H2O (R09570, EC 1.14.19.9). Catalysed by tryptophan 7-halogenase: Sden_2030, Sden_2707.
Ammonia <=> L-Glutamine. ATP + L-Glutamate + Ammonia <=> ADP + Orthophosphate + L-Glutamine (R00253, EC 6.3.1.2). Catalysed by glutamine synthetase: Sden_3032, Sden_3454.
Pseudaminic acid <=> CMP-pseudaminic acid. Pseudaminic acid + CTP <=> CMP-pseudaminic acid + Diphosphate (R09843, EC 2.7.7.81). Catalysed by pseudaminic acid cytidylyltransferase: Sden_1288.
(2R)-3-Sulfolactate <=> 3-Sulfopyruvate. (2R)-3-Sulfolactate + NAD+ <=> 3-Sulfopyruvate + NADH + H+ (R07136, EC 1.1.1.37). Catalysed by malate dehydrogenase: Sden_0826.
3-Oxopropanoate <=> Acetyl-CoA. 3-Oxopropanoate + CoA + NAD+ <=> Acetyl-CoA + CO2 + NADH + H+ (R00705, EC 1.2.1.18, 1.2.1.27). Catalysed by malonate-semialdehyde dehydrogenase (acetylating) / methylmalonate-semialdehyde dehydrogenase: Sden_1942.
3-Oxopropanoate <=> Acetyl-CoA. 3-Oxopropanoate + CoA + NADP+ <=> Acetyl-CoA + CO2 + NADPH + H+ (R00706, EC 1.2.1.18). Catalysed by malonate-semialdehyde dehydrogenase (acetylating) / methylmalonate-semialdehyde dehydrogenase: Sden_1942.
O-Phospho-L-homoserine <=> L-Threonine. O-Phospho-L-homoserine + H2O <=> L-Threonine + Orthophosphate (R01466, EC 4.2.3.1). Catalysed by threonine synthase: Sden_2738.
Reduced FMN <=> FMN. Reduced FMN + NAD+ <=> FMN + NADH + H+ (R05705, EC 1.5.1.41). Catalysed by NAD(P)H-flavin reductase: Sden_3058.
5-Carboxymethyl-2-hydroxymuconate <=> 5-Carboxy-2-oxohept-3-enedioate (R04379, EC 5.3.3.10). Catalysed by 5-carboxymethyl-2-hydroxymuconate isomerase: Sden_1896.
1-Dephospho-KDO2-lipid A <=> 1-PEtN-KDO2-lipid A. Phosphatidylethanolamine + 1-Dephospho-KDO2-lipid A <=> Diacylglycerol + 1-PEtN-KDO2-lipid A (R12202, EC 2.7.8.43). Catalysed by lipid A ethanolaminephosphotransferase: Sden_0802.
L-Serine <=> Pyruvate. L-Serine <=> Pyruvate + Ammonia (R00220, EC 4.3.1.17, 4.3.1.19). Catalysed by L-serine dehydratase: Sden_1946; threonine dehydratase: Sden_0399, Sden_3411.
8-Amino-7-(carboxyamino)nonanoate <=> Dethiobiotin. 8-Amino-7-(carboxyamino)nonanoate + ATP <=> Dethiobiotin + ADP + Orthophosphate (R12934, EC 6.3.3.3). Catalysed by dethiobiotin synthetase: Sden_1661.
UDP-2-acetamido-3-amino-2,3-dideoxy-alpha-D-glucuronate <=> UDP-2,3-diacetamido-2,3-dideoxy-alpha-D-glucuronate. Acetyl-CoA + UDP-2-acetamido-3-amino-2,3-dideoxy-alpha-D-glucuronate <=> CoA + UDP-2,3-diacetamido-2,3-dideoxy-alpha-D-glucuronate (R10100, EC 2.3.1.201). Catalysed by UDP-2-acetamido-3-amino-2,3-dideoxy-glucuronate N-acetyltransferase: Sden_2659.
1D-myo-Inositol 3-phosphate <=> myo-Inositol. 1D-myo-Inositol 3-phosphate + H2O <=> myo-Inositol + Orthophosphate (R01187, EC 3.1.3.25). Catalysed by myo-inositol-1(or 4)-monophosphatase: Sden_1454.
(S)-Malate <=> Pyruvate + CO2. (S)-Malate + NADP+ <=> Pyruvate + CO2 + NADPH + H+ (R00216, EC 1.1.1.40). Catalysed by malate dehydrogenase (oxaloacetate-decarboxylating)(NADP+): Sden_3353.
sn-Glycerol 3-phosphate <=> 1-Acyl-sn-glycerol 3-phosphate. sn-Glycerol 3-phosphate + Acyl-CoA <=> 1-Acyl-sn-glycerol 3-phosphate + CoA (R00851, EC 2.3.1.15). Catalysed by glycerol-3-phosphate O-acyltransferase: Sden_3514.
1-Acyl-sn-glycerol 3-phosphate <=> Phosphatidate. Phosphatidate + CoA <=> 1-Acyl-sn-glycerol 3-phosphate + Acyl-CoA (R02241, EC 2.3.1.51). Catalysed by 1-acyl-sn-glycerol-3-phosphate acyltransferase: Sden_0530.
(S)-1-Pyrroline-5-carboxylate <=> L-Proline. L-Proline + NAD+ <=> (S)-1-Pyrroline-5-carboxylate + NADH + H+ (R01248, EC 1.5.1.2). Catalysed by pyrroline-5-carboxylate reductase: Sden_2683.
3-(Methylthio)propanoyl-CoA <=> 3-(Methylthio)acryloyl-CoA. 3-(Methylthio)propanoyl-CoA + Acceptor <=> 3-(Methylthio)acryloyl-CoA + Reduced acceptor (R11130, EC 1.3.99.41). Catalysed by 3-(methylsulfanyl)propanoyl-CoA dehydrogenase: Sden_1761.
Prephenate <=> 3-(4-Hydroxyphenyl)pyruvate. Prephenate + NAD+ <=> 3-(4-Hydroxyphenyl)pyruvate + CO2 + NADH + H+ (R01728, EC 1.3.1.12). Catalysed by chorismate mutase / prephenate dehydrogenase: Sden_2749.
Prephenate <=> L-Arogenate. Oxaloacetate + L-Arogenate <=> L-Aspartate + Prephenate (R01731, EC 2.6.1.57). Catalysed by aromatic-amino-acid transaminase: Sden_1668.
L-Ornithine <=> D-Ornithine (R00672, EC 5.1.1.10). Catalysed by amino-acid racemase: Sden_1375.
L-Arogenate <=> L-Phenylalanine. L-Arogenate <=> L-Phenylalanine + H2O + CO2 (R00691, EC 4.2.1.51). Catalysed by chorismate mutase / prephenate dehydratase: Sden_2747.
L-Ornithine <=> Putrescine. L-Ornithine <=> Putrescine + CO2 (R00670, EC 4.1.1.17). Catalysed by ornithine decarboxylase: Sden_3075.
Nitrite <=> Ammonia. Ammonia + 3 NAD+ + 2 H2O <=> Nitrite + 3 NADH + 3 H+ (R00787, EC 1.7.1.15). Catalysed by nitrite reductase (NADH) large subunit: Sden_3716; nitrite reductase (NADH) small subunit: Sden_3715.
D-Glucose 1-phosphate <=> D-Glucose 6-phosphate (R08639, EC 5.4.2.2). Catalysed by phosphoglucomutase: Sden_1985.
Hexadecanoic acid <=> Palmitoyl-CoA. ATP + Hexadecanoic acid + CoA <=> AMP + Palmitoyl-CoA + Diphosphate (R01280, EC 6.2.1.3). Catalysed by long-chain-fatty-acid---CoA ligase: Sden_0072, Sden_1625, Sden_2934, Sden_3437, Sden_3736.
D-Ribose 5-phosphate <=> 5-Phospho-alpha-D-ribose 1-diphosphate. ATP + D-Ribose 5-phosphate <=> AMP + 5-Phospho-alpha-D-ribose 1-diphosphate (R01049, EC 2.7.6.1). Catalysed by ribose-phosphate pyrophosphokinase: Sden_0916.
2-Oxoadipate <=> Glutaryl-CoA. 2-Oxoadipate + CoA + NAD+ <=> Glutaryl-CoA + CO2 + NADH + H+ (R01933, EC 1.2.1.-). Catalysed by dihydrolipoyl dehydrogenase: Sden_3381; 2-oxoglutarate dehydrogenase E2 component (dihydrolipoamide succinyltransferase): Sden_2182.
Malonyl-[acyl-carrier protein] + Hexadecanoyl-[acp] <=> 3-Oxostearoyl-[acp]. Hexadecanoyl-[acp] + Malonyl-[acyl-carrier protein] <=> 3-Oxostearoyl-[acp] + Acyl-carrier protein + CO2 (R07762, EC 2.3.1.179, 2.3.1.41). Catalysed by 3-oxoacyl-[acyl-carrier-protein] synthase I: Sden_1482; 3-oxoacyl-[acyl-carrier-protein] synthase II: Sden_2291.
3-Oxostearoyl-[acp] <=> (3R)-3-Hydroxyoctadecanoyl-[acyl-carrier protein]. 3-Oxostearoyl-[acp] + NADPH + H+ <=> (3R)-3-Hydroxyoctadecanoyl-[acyl-carrier protein] + NADP+ (R07763, EC 1.1.1.100). Catalysed by 3-oxoacyl-[acyl-carrier protein] reductase: Sden_1937, Sden_2293, Sden_3106.
(3R)-3-Hydroxyoctadecanoyl-[acyl-carrier protein] <=> (2E)-Octadecenoyl-[acp]. (3R)-3-Hydroxyoctadecanoyl-[acyl-carrier protein] <=> (2E)-Octadecenoyl-[acp] + H2O (R07764, EC 2.3.1.-, 4.2.1.-). Catalysed by 3-hydroxyacyl-[acyl-carrier-protein] dehydratase: Sden_1565.
Retinol <=> Retinal. Retinol + NAD+ <=> Retinal + NADH + H+ (R02124, EC 1.1.1.1). Catalysed by S-(hydroxymethyl)glutathione dehydrogenase / alcohol dehydrogenase: Sden_3767.
CoA <=> Acyl-carrier protein. CoA + Apo-[acyl-carrier protein] <=> Adenosine 3',5'-bisphosphate + Acyl-carrier protein (R01625, EC 2.7.8.7, 2.7.8.-). Catalysed by holo-[acyl-carrier protein] synthase: Sden_2762; enterobactin synthetase component D / holo-[acyl-carrier protein] synthase: Sden_0634; 4'-phosphopantetheinyl transferase: Sden_2625.
Acyl-carrier protein <=> Pantetheine 4'-phosphate. Acyl-carrier protein + H2O <=> Pantetheine 4'-phosphate + Apo-[acyl-carrier protein] (R01623, EC 3.1.4.14). Catalysed by acyl carrier protein phosphodiesterase: Sden_1399.
Pantetheine 4'-phosphate <=> Dephospho-CoA. Dephospho-CoA + H2O <=> Pantetheine 4'-phosphate + AMP (R03036, EC 3.6.1.9). Catalysed by nucleoside triphosphate diphosphatase: Sden_1194.
Acetoacetyl-CoA <=> Acetoacetate. Succinyl-CoA + Acetoacetate <=> Succinate + Acetoacetyl-CoA (R00410, EC 2.8.3.5). Catalysed by 3-oxoacid CoA-transferase subunit A: Sden_2251; 3-oxoacid CoA-transferase subunit B: Sden_2252.
(S)-3-Hydroxybutanoyl-CoA <=> (R)-3-Hydroxybutanoyl-CoA (R03276, EC 5.1.2.3). Catalysed by 3-hydroxyacyl-CoA dehydrogenase / enoyl-CoA hydratase / 3-hydroxybutyryl-CoA epimerase: Sden_1530; 3-hydroxyacyl-CoA dehydrogenase / enoyl-CoA hydratase / 3-hydroxybutyryl-CoA epimerase / enoyl-CoA isomerase: Sden_0015.
Crotonoyl-CoA <=> Butanoyl-CoA. Butanoyl-CoA + NAD+ <=> Crotonoyl-CoA + NADH + H+ (R01171, EC 1.3.1.44). Catalysed by enoyl-[acyl-carrier protein] reductase / trans-2-enoyl-CoA reductase (NAD+): Sden_2487.
3-Oxopropanoate <=> beta-Alanine. beta-Alanine + 2-Oxoglutarate <=> 3-Oxopropanoate + L-Glutamate (R00908, EC 2.6.1.19). Catalysed by 4-aminobutyrate aminotransferase / (S)-3-amino-2-methylpropionate transaminase / 5-aminovalerate transaminase: Sden_0910.
Propanoyl-CoA <=> Propanoyl phosphate. Propanoyl-CoA + Orthophosphate <=> Propanoyl phosphate + CoA (R00921, EC 2.3.1.8). Catalysed by phosphate acetyltransferase: Sden_2410.
Propanoyl-CoA <=> 2-Methylacetoacetyl-CoA. Propanoyl-CoA + Acetyl-CoA <=> CoA + 2-Methylacetoacetyl-CoA (R00927, EC 2.3.1.16). Catalysed by acetyl-CoA acyltransferase: Sden_0014, Sden_1529.
Propanoyl-CoA <=> Enzyme N6-(S-propyldihydrolipoyl)lysine. Propanoyl-CoA + Enzyme N6-(dihydrolipoyl)lysine <=> CoA + Enzyme N6-(S-propyldihydrolipoyl)lysine (R10998, EC 2.3.1.168). Catalysed by 2-oxoisovalerate dehydrogenase E2 component (dihydrolipoyl transacylase): Sden_1788.
2,5-Dichloro-4-oxohex-2-enedioate <=> 2,5-Dichloro-carboxymethylenebut-2-en-4-olide. 2,5-Dichloro-carboxymethylenebut-2-en-4-olide + H2O <=> 2,5-Dichloro-4-oxohex-2-enedioate (R06835, EC 3.1.1.45). Catalysed by carboxymethylenebutenolidase: Sden_3046.
L-Glutamate <=> L-Glutamine. L-Glutamine + H2O <=> L-Glutamate + Ammonia (R00256, EC 3.5.1.2, 6.3.5.5). Catalysed by glutaminase: Sden_2695; carbamoyl-phosphate synthase large subunit: Sden_0996; carbamoyl-phosphate synthase small subunit: Sden_0995.
L-Glutamate <=> D-Glutamate (R00260, EC 5.1.1.3). Catalysed by glutamate racemase: Sden_0232.
2-Oxoglutarate <=> L-Glutamate. 2 L-Glutamate + NADP+ <=> L-Glutamine + 2-Oxoglutarate + NADPH + H+ (R00114, EC 1.4.1.13). Catalysed by glutamate synthase (NADPH) large chain: Sden_2790; glutamate synthase (NADPH) small chain: Sden_2791.
L-Glutamate <=> (S)-1-Pyrroline-5-carboxylate. (S)-1-Pyrroline-5-carboxylate + NAD+ + 2 H2O <=> L-Glutamate + NADH + H+ (R00707, EC 1.2.1.88). Catalysed by RHH-type transcriptional regulator, proline utilization regulon repressor / proline dehydrogenase / delta 1-pyrroline-5-carboxylate dehydrogenase: Sden_0689.
2-Oxoglutarate <=> L-Glutamate. L-Glutamate + NAD+ + H2O <=> 2-Oxoglutarate + Ammonia + NADH + H+ (R00243, EC 1.4.1.2). Catalysed by glutamate dehydrogenase: Sden_1729.
(4R)-4-Hydroxy-2-oxoglutarate <=> L-erythro-4-Hydroxyglutamate. L-erythro-4-Hydroxyglutamate + 2-Oxoglutarate <=> (4R)-4-Hydroxy-2-oxoglutarate + L-Glutamate (R05052, EC 2.6.1.1). Catalysed by aspartate aminotransferase: Sden_1750.
L-erythro-4-Hydroxyglutamate <=> L-1-Pyrroline-3-hydroxy-5-carboxylate. L-1-Pyrroline-3-hydroxy-5-carboxylate + NAD+ + 2 H2O <=> L-erythro-4-Hydroxyglutamate + NADH + H+ (R04444, EC 1.2.1.88). Catalysed by RHH-type transcriptional regulator, proline utilization regulon repressor / proline dehydrogenase / delta 1-pyrroline-5-carboxylate dehydrogenase: Sden_0689.
L-erythro-4-Hydroxyglutamate <=> L-1-Pyrroline-3-hydroxy-5-carboxylate. L-1-Pyrroline-3-hydroxy-5-carboxylate + NADP+ + 2 H2O <=> L-erythro-4-Hydroxyglutamate + NADPH + H+ (R04445, EC 1.2.1.88). Catalysed by RHH-type transcriptional regulator, proline utilization regulon repressor / proline dehydrogenase / delta 1-pyrroline-5-carboxylate dehydrogenase: Sden_0689.
L-erythro-4-Hydroxyglutamate <=> L-4-Hydroxyglutamate semialdehyde. L-erythro-4-Hydroxyglutamate + NADH + H+ <=> L-4-Hydroxyglutamate semialdehyde + NAD+ + H2O (R05051, EC 1.2.1.88). Catalysed by RHH-type transcriptional regulator, proline utilization regulon repressor / proline dehydrogenase / delta 1-pyrroline-5-carboxylate dehydrogenase: Sden_0689.
L-Serine + Glyoxylate <=> Glycine + Hydroxypyruvate. L-Serine + Pyruvate <=> Hydroxypyruvate + L-Alanine (R00585, EC 2.6.1.51). Catalysed by alanine-glyoxylate transaminase / serine-glyoxylate transaminase / serine-pyruvate transaminase: Sden_0404, Sden_0552.
Glycine <=> L-2-Amino-3-oxobutanoic acid. Acetyl-CoA + Glycine <=> CoA + L-2-Amino-3-oxobutanoic acid (R00371, EC 2.3.1.29). Catalysed by glycine C-acetyltransferase: Sden_3615.
Glycine <=> L-Threonine. L-Threonine <=> Glycine + Acetaldehyde (R00751, EC 4.1.2.48). Catalysed by threonine aldolase: Sden_1361.
L-Threonine <=> L-2-Amino-3-oxobutanoic acid. L-Threonine + NAD+ <=> L-2-Amino-3-oxobutanoic acid + NADH + H+ (R01465, EC 1.1.1.103). Catalysed by threonine 3-dehydrogenase: Sden_3616.
L-Aspartate <=> D-Aspartate (R00491, EC 5.1.1.13). Catalysed by aspartate racemase: Sden_1468.
Acetate <=> Acetyl adenylate. ATP + Acetate <=> Diphosphate + Acetyl adenylate (R00316, EC 6.2.1.1). Catalysed by acetyl-CoA synthetase: Sden_2044.
Acetyl adenylate <=> Acetyl-CoA. Acetyl adenylate + CoA <=> AMP + Acetyl-CoA (R00236, EC 6.2.1.1). Catalysed by acetyl-CoA synthetase: Sden_2044.
Acetaldehyde <=> Acetate. Acetaldehyde + NADP+ + H2O <=> Acetate + NADPH + H+ (R00711, EC 1.2.1.-). Catalysed by aldehyde dehydrogenase: Sden_2339.
Pyruvate <=> Acetyl-CoA. Pyruvate + CoA + NAD+ <=> Acetyl-CoA + CO2 + NADH + H+ (R00209, EC 1.2.1.104). Catalysed by pyruvate dehydrogenase E1 component: Sden_3383; dihydrolipoyl dehydrogenase: Sden_3381; pyruvate dehydrogenase E2 component (dihydrolipoyllysine-residue acetyltransferase): Sden_3382.
Pyruvate <=> Acetyl-CoA. Acetyl-CoA + Formate <=> CoA + Pyruvate (R00212, EC 2.3.1.54). Catalysed by formate C-acetyltransferase: Sden_2406.
Pyruvate <=> (R)-Lactate. (R)-Lactate + NAD+ <=> Pyruvate + NADH + H+ (R00704, EC 1.1.1.28). Catalysed by D-lactate dehydrogenase: Sden_3047.
Pyruvate <=> L-Cysteine. L-Cysteine + H2O <=> Hydrogen sulfide + Pyruvate + Ammonia (R00782, EC 4.4.1.13, 4.4.1.28). Catalysed by cysteine-S-conjugate beta-lyase: Sden_2313; L-cysteine desulfidase: Sden_2013.
L-Cystine <=> Thiocysteine. L-Cystine + H2O <=> Pyruvate + Ammonia + Thiocysteine (R02408, EC 4.4.1.13). Catalysed by cysteine-S-conjugate beta-lyase: Sden_2313.
L-Cysteate <=> 3-Sulfopyruvate. L-Cysteate + 2-Oxoglutarate <=> 3-Sulfopyruvate + L-Glutamate (R02433, EC 2.6.1.1). Catalysed by aspartate aminotransferase: Sden_1750.
D-Alanine <=> D-Alanyl-D-alanine. ATP + 2 D-Alanine <=> ADP + Orthophosphate + D-Alanyl-D-alanine (R01150, EC 6.3.2.4). Catalysed by D-alanine-D-alanine ligase: Sden_2354.
L-Cysteine <=> D-Cysteine (R00903, EC 5.1.1.10). Catalysed by amino-acid racemase: Sden_1375.
3-Sulfinylpyruvate <=> 3-Sulfino-L-alanine. 3-Sulfino-L-alanine + 2-Oxoglutarate <=> 3-Sulfinylpyruvate + L-Glutamate (R02619, EC 2.6.1.1). Catalysed by aspartate aminotransferase: Sden_1750.
L-Cysteine + [Enzyme]-cysteine <=> [Enzyme]-S-sulfanylcysteine. [Enzyme]-cysteine + L-Cysteine <=> [Enzyme]-S-sulfanylcysteine + L-Alanine (R07460, EC 2.8.1.7). Catalysed by cysteine desulfurase: Sden_1458.
Mercaptopyruvate <=> L-Cysteine. L-Cysteine + 2-Oxoglutarate <=> Mercaptopyruvate + Glutamate (R00896, EC 2.6.1.1). Catalysed by aspartate aminotransferase: Sden_1750.
Methylglyoxal <=> Hydroxyacetone. Methylglyoxal + NADPH + H+ <=> Hydroxyacetone + NADP+ (R02528, EC 1.1.1.-). Catalysed by NADP-dependent alcohol dehydrogenase: Sden_1715.
Phosphoenolpyruvate <=> Pyruvate. Nucleoside triphosphate + Pyruvate <=> NDP + Phosphoenolpyruvate (R02320, EC 2.7.1.40). Catalysed by pyruvate kinase: Sden_2081.
Oxaloacetate <=> L-Aspartate. L-Aspartate + H2O + Oxygen <=> Oxaloacetate + Ammonia + Hydrogen peroxide (R00357, EC 1.4.3.16). Catalysed by L-aspartate oxidase: Sden_2773.
Glyoxylate <=> Glycolate. Glycolate + NAD+ <=> Glyoxylate + NADH + H+ (R00717, EC 1.1.1.29). Catalysed by glycerate dehydrogenase: Sden_2881.
2-Oxoglutarate <=> Succinyl-CoA. 2-Oxoglutarate + CoA + NAD+ <=> Succinyl-CoA + CO2 + NADH + H+ (R08549, EC 1.2.1.105). Catalysed by 2-oxoglutarate dehydrogenase E1 component: Sden_2183; dihydrolipoyl dehydrogenase: Sden_3381; 2-oxoglutarate dehydrogenase E2 component (dihydrolipoamide succinyltransferase): Sden_2182.
D-Glutamate <=> D-Glutamine. D-Glutamine + H2O <=> D-Glutamate + Ammonia (R01579, EC 3.5.1.2). Catalysed by glutaminase: Sden_2695.
L-Glutamine <=> D-Glutamine (R00579, EC 5.1.1.10). Catalysed by amino-acid racemase: Sden_1375.
2-Methylprop-2-enoyl-CoA <=> (S)-3-Hydroxyisobutyryl-CoA. 2-Methylprop-2-enoyl-CoA + H2O <=> (S)-3-Hydroxyisobutyryl-CoA (R04224, EC 4.2.1.17). Catalysed by 3-hydroxyacyl-CoA dehydrogenase / enoyl-CoA hydratase / 3-hydroxybutyryl-CoA epimerase: Sden_1530; 3-hydroxyacyl-CoA dehydrogenase / enoyl-CoA hydratase / 3-hydroxybutyryl-CoA epimerase / enoyl-CoA isomerase: Sden_0015.
(S)-3-Hydroxyisobutyrate <=> (S)-Methylmalonate semialdehyde. (S)-3-Hydroxyisobutyrate + NAD+ <=> (S)-Methylmalonate semialdehyde + NADH + H+ (R05066, EC 1.1.1.31). Catalysed by 3-hydroxyisobutyrate dehydrogenase: Sden_1938.
(S)-Methylmalonate semialdehyde <=> Propanoyl-CoA. (S)-Methylmalonate semialdehyde + CoA + NAD+ <=> Propanoyl-CoA + CO2 + NADH + H+ (R00935, EC 1.2.1.27). Catalysed by malonate-semialdehyde dehydrogenase (acetylating) / methylmalonate-semialdehyde dehydrogenase: Sden_1942.
(S)-Methylmalonate semialdehyde <=> L-3-Aminoisobutanoate. L-3-Aminoisobutanoate + 2-Oxoglutarate <=> (S)-Methylmalonate semialdehyde + L-Glutamate (R04188, EC 2.6.1.22). Catalysed by 4-aminobutyrate aminotransferase / (S)-3-amino-2-methylpropionate transaminase / 5-aminovalerate transaminase: Sden_0910.
2-Methylpropanoyl-CoA <=> [Dihydrolipoyllysine-residue (2-methylpropanoyl)transferase] S-(2-methylpropanoyl)dihydrolipoyllysine. 2-Methylpropanoyl-CoA + Enzyme N6-(dihydrolipoyl)lysine <=> CoA + [Dihydrolipoyllysine-residue (2-methylpropanoyl)transferase] S-(2-methylpropanoyl)dihydrolipoyllysine (R02662, EC 2.3.1.168). Catalysed by 2-oxoisovalerate dehydrogenase E2 component (dihydrolipoyl transacylase): Sden_1788.
(9Z,12Z,15Z)-Octadecatrienoic acid <=> Phosphatidylcholine. Phosphatidylcholine + H2O <=> 1-Acyl-sn-glycero-3-phosphocholine + (9Z,12Z,15Z)-Octadecatrienoic acid (R07859, EC 3.1.1.4). Catalysed by phospholipase A1/A2: Sden_0955.
(9Z,12Z,15Z)-Octadecatrienoic acid <=> Phosphatidylcholine. Phosphatidylcholine + H2O <=> 2-Acyl-sn-glycero-3-phosphocholine + (9Z,12Z,15Z)-Octadecatrienoic acid (R07860, EC 3.1.1.32). Catalysed by phospholipase A1/A2: Sden_0955.
Phenylpyruvate <=> 2-Hydroxyphenylacetate. Phenylpyruvate + Oxygen <=> 2-Hydroxyphenylacetate + CO2 (R01372, EC 1.13.11.27). Catalysed by 4-hydroxyphenylpyruvate dioxygenase: Sden_2163.
L-Phenylalanine <=> N-Acetyl-L-phenylalanine. Acetyl-CoA + L-Phenylalanine <=> CoA + N-Acetyl-L-phenylalanine (R00693, EC 2.3.1.53). Catalysed by L-phenylalanine/L-methionine N-acetyltransferase: Sden_3086.
L-Phenylalanine <=> 2-Phenylacetamide. L-Phenylalanine + Oxygen <=> 2-Phenylacetamide + CO2 (R00698, EC 1.11.1.21). Catalysed by catalase-peroxidase: Sden_1384.
L-Phenylalanine <=> L-Tyrosine. Tetrahydrobiopterin + L-Phenylalanine + Oxygen <=> Dihydrobiopterin + L-Tyrosine + H2O (R01795, EC 1.14.16.1). Catalysed by phenylalanine-4-hydroxylase: Sden_2595.
Mandelonitrile <=> Prunasin. Prunasin + H2O <=> Mandelonitrile + D-Glucose (R02558, EC 3.2.1.21). Catalysed by beta-glucosidase: Sden_2605; beta-glucosidase: Sden_2607.
Prunasin <=> Amygdalin. Prunasin + D-Glucose <=> Amygdalin + H2O (R02985, EC 3.2.1.21). Catalysed by beta-glucosidase: Sden_2605; beta-glucosidase: Sden_2607.
Quercetin <=> Isoquercitrin. Isoquercitrin + H2O <=> Quercetin + beta-D-Glucose (R13065, EC 3.2.1.21). Catalysed by beta-glucosidase: Sden_2605; beta-glucosidase: Sden_2607.
4-Coumaryl alcohol <=> p-Hydroxyphenyl lignin (R04007, EC 1.11.1.21). Catalysed by catalase-peroxidase: Sden_1384.
Coniferyl alcohol <=> Guaiacyl lignin (R02596, EC 1.11.1.21). Catalysed by catalase-peroxidase: Sden_1384.
Sinapyl alcohol <=> Syringyl lignin (R03919, EC 1.11.1.21). Catalysed by catalase-peroxidase: Sden_1384.
Itaconate <=> Itaconyl-CoA. ATP + Itaconate + CoA <=> ADP + Orthophosphate + Itaconyl-CoA (R02404, EC 6.2.1.5). Catalysed by succinyl-CoA synthetase alpha subunit: Sden_2180; succinyl-CoA synthetase beta subunit: Sden_2181.
GTP <=> GMP. GTP + H2O <=> GMP + Diphosphate (R00426, EC 3.6.1.9). Catalysed by nucleoside triphosphate diphosphatase: Sden_1194.
GTP <=> Guanosine 3'-diphosphate 5'-triphosphate. ATP + GTP <=> AMP + Guanosine 3'-diphosphate 5'-triphosphate (R00429, EC 2.7.6.5). Catalysed by GTP pyrophosphokinase: Sden_1193; GTP diphosphokinase / guanosine-3',5'-bis(diphosphate) 3'-diphosphatase: Sden_3435.

Name of this pathway: Metabolic pathways - Shewanella denitrificans
KEGG pathway sdn01100
